Dioxin degradation in Leptospira borgpetersenii serovar Hardjo-bovis (strain L550)
Subsystem of Path2Models BMID000000140936, a genome-scale metabolic model of Leptospira borgpetersenii serovar Hardjo-bovis (strain L550). It holds 4 reactions and 1 gene.
The model assigns no subsystems; reactions are grouped by the KEGG pathway of their KEGG reaction, so a group may be only a fragment of its pathway. Arrows are two-way because the pipeline did not curate directions.

reaction | equation | compartment | EC | gene rule | PMID
biphenyl,NADH2:oxygen oxidoreductase (2,3-hydroxylating) | H(+) + NADH(2-) + biphenyl + dioxygen <-> (1S,2R)-3-phenylcyclohexa-3,5-diene-1,2-diol + NAD(+) | intracellular | 1.14.12.18 | LBL_0668 | -
biphenyl,NADH:oxygen oxidoreductase (2,3-hydroxylating) | H(+) + biphenyl + dioxygen + NADPH <-> (1S,2R)-3-phenylcyclohexa-3,5-diene-1,2-diol + NADP(+) | intracellular | 1.14.12.18 | LBL_0668 | -
R05262 | H(+) + dioxygen + NADPH + 4-chlorobiphenyl <-> NADP(+) + (1S,2R)-3-(4-chlorophenyl)cyclohexa-3,5-diene-1,2-diol | intracellular | 1.14.12.18 | LBL_0668 | -
biphenyl,NADH:oxygen oxidoreductase (2,3-hydroxylating) | H(+) + NADH(2-) + dioxygen + 4-chlorobiphenyl <-> (1S,2R)-3-(4-chlorophenyl)cyclohexa-3,5-diene-1,2-diol + NAD(+) | intracellular | 1.14.12.18 | LBL_0668 | -